One subsystem of Lactobacillus johnsonii FI9785 (Tjmoutinho/Lactobacillus), a genome-scale metabolic model of Lactobacillus johnsonii FI9785: 3 reactions and 1 gene.
The model file names no subsystems; reactions are grouped by the subsystem or pathway that their identifiers have in BiGG, VMH, KEGG or MetaCyc, so a group may be only a fragment of its pathway.

- NAD + 4-Hydroxy-5-phenyltetrahydro-1,3-oxazin-2-one <-> NADH + H+ + 5-Phenyl-1,3-oxazinane-2,4-dione in the cytosol. 4-hydroxy-5-phenyltetrahydro-1,3-oxazin-2-one:NAD+ oxidoreductase (EC 1.1.1.1), encoded by 633699_._4_._peg_._1478.
- NADH + H+ + Aldophosphamide <-> NAD + Alcophosphamide in the cytosol. alcophosphamide:NAD+ oxidoreductase (EC 1.1.1.1), encoded by 633699_._4_._peg_._1478.
- NAD + 2-Phenyl-1,3-propanediol monocarbamate <-> NADH + H+ + 3-Carbamoyl-2-phenylpropionaldehyde in the cytosol. 2-phenyl-1,3-propanediol monocarbamate:NAD+ oxidoreductase (EC 1.1.1.1), encoded by 633699_._4_._peg_._1478.

Subsystem: Drug metabolism - cytochrome P450